Metabolism of xenobiotics by cytochrome P450 in Neisseria meningitidis
Subsystem of 487.3172 (emmamglass/ProbioticsAndWomensHealth), a genome-scale metabolic model of Neisseria meningitidis. It holds 20 reactions and 6 genes.
The model file names no subsystems; reactions are grouped by the subsystem or pathway that their identifiers have in BiGG, VMH, KEGG or MetaCyc, so a group may be only a fragment of its pathway.
Gene identifiers with a prefix, such as nmz:NMBNZ0533_0584, appear to be sequence matches in KEGG and can belong to other species.

1. Trichloroethanol:NAD+ oxidoreductase (rxn32682_c), EC 1.1.1.1
   Chloral hydrate + NADH + H+ <-> Trichloroethanol + H2O + NAD  (cytosol)
   Genes: nmz:NMBNZ0533_0584 or nmi:NMO_1145 or std:SPPN_10495 or halr:EFA46_010005

2. glutathione-S-transferase (rxn16246_c), EC 2.5.1.18
   2,3-Epoxyaflatoxin B1 + GSH <-> Aflatoxin B1exo-8,9-epoxide-GSH  (cytosol)
   Genes: lss:NCTC12082_02216 or calo:Cal7507_4477

3. 1,1-Dichloroethylene-Epoxide:Glutathione S-(Chloroepoxyethyl)Transferase [2-(S-Glutathionyl)Acetyl-Chloride-Forming] (rxn04895_c), EC 2.5.1.18
   2,2-Dichlorooxirane + GSH <-> 2-(S-Glutathionyl)acetyl chloride + Cl- + H+  (cytosol)
   Genes: lss:NCTC12082_02216 or calo:Cal7507_4477

4. Trichloroethene:Glutathione S-(1,2-Dichlorovinyl)Transferase (rxn04903_c), EC 2.5.1.18
   TCE + GSH <-> DCVG + H+ + Cl-  (cytosol)
   Genes: lss:NCTC12082_02216 or calo:Cal7507_4477

5. 2-(S-Glutathionyl)Acetyl-Chloride:Glutathione 2-(S-Glutathionyl)Acetyltransferase (rxn07181_c), EC 2.5.1.18
   GSH + 2-(S-Glutathionyl)acetyl chloride <-> 2-(S-Glutathionyl)acetyl glutathione + H+ + Cl-  (cytosol)
   Genes: lss:NCTC12082_02216 or calo:Cal7507_4477

6. Chloroacetyl-Chloride:Glutathione S-Chloroacetyltransferase (rxn04896_c), EC 2.5.1.18
   Chloroacetyl chloride + GSH <-> S-(2-Chloroacetyl)glutathione + H+ + Cl-  (cytosol)
   Genes: lss:NCTC12082_02216 or calo:Cal7507_4477

7. 1-Nitro-5-Hydroxy-6-Glutathionyl-5,6-Dihydronaphthalene Glutathione-Lyase (Epoxide-Forming) (rxn04832_c), EC 2.5.1.18
   1-Nitronaphthalene-5,6-oxide + GSH <-> 1-Nitro-5-hydroxy-6-glutathionyl-5,6-dihydronaphthalene  (cytosol)
   Genes: lss:NCTC12082_02216 or calo:Cal7507_4477

8. 1-Nitro-7-Hydroxy-8-Glutathionyl-7,8-Dihydronaphthalene Glutathione-Lyase (Epoxide-Forming) (rxn04830_c), EC 2.5.1.18
   1-Nitronaphthalene-7,8-oxide + GSH <-> 1-Nitro-7-hydroxy-8-glutathionyl-7,8-dihydronaphthalene  (cytosol)
   Genes: lss:NCTC12082_02216 or calo:Cal7507_4477

9. 2,3-Dihydro-2-S-Glutathionyl-3-Hydroxy Bromobenzene Glutathione-Lyase (Epoxide-Forming) (rxn04873_c), EC 2.5.1.18
   Bromobenzene-2,3-oxide + GSH <-> 2,3-Dihydro-2-S-glutathionyl-3-hydroxy bromobenzene  (cytosol)
   Genes: lss:NCTC12082_02216 or calo:Cal7507_4477

10. 7,8-dihydro-7-hydroxy-8-S-glutathionyl-benzo[a]pyrene hydrolase (rxn15652_c), EC 2.5.1.18
   Benzo[a]pyrene-cis-7,8-dihydrodiol + GSH <-> 7,8-Dihydro-7-hydroxy-8-S-glutathionyl-benzo[a]pyrene + H2O  (cytosol)
   Genes: lss:NCTC12082_02216 or calo:Cal7507_4477

11. (1S)-Hydroxy-(2S)-Glutathionyl-1,2-Dihydronaphthalene Glutathione-Lyase (Epoxide-Forming) (rxn04811_c), EC 2.5.1.18
   (1S,2R)-Naphthalene epoxide + GSH <-> (1S)-Hydroxy-(2S)-glutathionyl-1,2-dihydronaphthalene  (cytosol)
   Genes: lss:NCTC12082_02216 or calo:Cal7507_4477

12. S-(2,2-Dichloro-1-Hydroxy)Ethyl-Glutathione 2,2-Dichloroacetaldehyde-Lyase (Glutathione-Forming) (rxn04894_c), EC 2.5.1.18
   2,2-Dichloroacetaldehyde + GSH <-> S-(2,2-Dichloro-1-hydroxy)ethyl glutathione  (cytosol)
   Genes: lss:NCTC12082_02216 or calo:Cal7507_4477

13. 4,5-Dihydro-4-Hydroxy-5-S-Glutathionyl-Benzo[A]Pyrene Glutathione-Lyase (Epoxide-Forming) (rxn04886_c), EC 2.5.1.18
   Benzo[a]pyrene-4,5-oxide + GSH <-> 4,5-Dihydro-4-hydroxy-5-S-glutathionyl-benzo[a]pyrene  (cytosol)
   Genes: lss:NCTC12082_02216 or calo:Cal7507_4477

14. 2-Bromoacetaldehyde:Glutathione S-(Formylmethyl)Transferase (rxn31883_c), EC 2.5.1.18
   2-Bromoacetaldehyde + GSH <-> HBr + S-(Formylmethyl)glutathione + H+  (cytosol)
   Genes: lss:NCTC12082_02216 or calo:Cal7507_4477

15. 1,2-Dibromoethane:Glutathione Ethylenetransferase (rxn32152_c), EC 2.5.1.18
   1,2-Dibromoethane + GSH <-> Glutathione episulfonium ion + H+ + 2 HBr  (cytosol)
   Genes: lss:NCTC12082_02216 or calo:Cal7507_4477

16. (1R)-Glutathionyl-(2R)-Hydroxy-1,2-Dihydronaphthalene Glutathione-Lyase (Epoxide-Forming) (rxn04810_c), EC 2.5.1.18
   GSH + (1S,2R)-Naphthalene epoxide <-> (1R)-Glutathionyl-(2R)-hydroxy-1,2-dihydronaphthalene  (cytosol)
   Genes: lss:NCTC12082_02216 or calo:Cal7507_4477

17. 3,4-Dihydro-3-Hydroxy-4-S-Glutathionyl Bromobenzene Glutathione-Lyase (Epoxide-Forming) (rxn04872_c), EC 2.5.1.18
   Bromobenzene-3,4-oxide + GSH <-> 3,4-Dihydro-3-hydroxy-4-S-glutathionyl bromobenzene  (cytosol)
   Genes: lss:NCTC12082_02216 or calo:Cal7507_4477

18. 1-Nitro-5-Glutathionyl-6-Hydroxy-5,6-Dihydronaphthalene Glutathione-Lyase (Epoxide-Forming) (rxn04833_c), EC 2.5.1.18
   GSH + 1-Nitronaphthalene-5,6-oxide <-> 1-Nitro-5-glutathionyl-6-hydroxy-5,6-dihydronaphthalene  (cytosol)
   Genes: lss:NCTC12082_02216 or calo:Cal7507_4477

19. (1R)-Hydroxy-(2R)-Glutathionyl-1,2-Dihydronaphthalene Glutathione-Lyase (Epoxide-Forming) (rxn04809_c), EC 2.5.1.18
   (1R,2S)-Naphthalene epoxide + GSH <-> (1R)-Hydroxy-(2R)-glutathionyl-1,2-dihydronaphthalene  (cytosol)
   Genes: lss:NCTC12082_02216 or calo:Cal7507_4477

20. 1-Nitro-7-Glutathionyl-8-Hydroxy-7,8-Dihydronaphthalene Glutathione-Lyase (Epoxide-Forming) (rxn04831_c), EC 2.5.1.18
   GSH + 1-Nitronaphthalene-7,8-oxide <-> 1-Nitro-7-glutathionyl-8-hydroxy-7,8-dihydronaphthalene  (cytosol)
   Genes: lss:NCTC12082_02216 or calo:Cal7507_4477